Murein Biosynthesis in Klebsiella pneumoniae subsp. pneumoniae MGH 78578
Subsystem of OptFlux repository model iYL1228, a genome-scale metabolic model of Klebsiella pneumoniae subsp. pneumoniae MGH 78578. It holds 10 reactions and 9 genes.

1. murein D,D-carboxypeptidase (murein5p3p) (periplasm) (MDDCP5pp), EC 3.4.16.4
   H2O + two linked disacharide pentapeptide and tripeptide murein units (uncrosslinked, middle of chain) => D-Alanine + two linked disacharide tetrapeptide and tripeptide murein units (uncrosslinked, middle of chain)  (periplasm)
   Genes: KPN_00871 or KPN_03592 or KPN_00664 or KPN_02468

2. murein polymerizing transglycosylase (MPTG)
   2 Undecaprenyl-diphospho-N-acetylmuramoyl-(N-acetylglucosamine)-L-ala-D-glu-meso-2,6-diaminopimeloyl-D-ala-D-ala [cytoplasm] => 2 H+ [cytoplasm] + two linked disacharide pentapeptide murein units (uncrosslinked, middle of chain) [periplasm] + 2 Undecaprenyl diphosphate [cytoplasm]
   Genes: KPN_00164 or KPN_02849 or KPN_03767

3. murein crosslinking transpeptidase 1A:(A2pm->D-ala) (periplasm) (MCTP1App)
   two linked disacharide pentapeptide murein units (uncrosslinked, middle of chain) => D-Alanine + two disacharide linked murein units, pentapeptide crosslinked tetrapeptide (A2pm->D-ala) (middle of chain)  (periplasm)
   Genes: KPN_00164 or KPN_03767 or KPN_00088 or KPN_00667

4. murein D,D-carboxypeptidase (murein5px4p) (periplasm) (MDDCP1pp), EC 3.4.16.4
   H2O + two disacharide linked murein units, pentapeptide crosslinked tetrapeptide (A2pm->D-ala) (middle of chain) => D-Alanine + two disacharide linked murein units, tetrapeptide corsslinked tetrapeptide (A2pm->D-ala) (middle of chain)  (periplasm)
   Genes: KPN_00871 or KPN_03592 or KPN_02468 or KPN_00664

5. murein crosslinking transpeptidase 1B:(A2pm->A2pm) (periplasm) (MCTP1Bpp)
   two linked disacharide pentapeptide murein units (uncrosslinked, middle of chain) => D-Alanyl-D-alanine + two disacharide linked murein units, pentapeptide corsslinked tripeptide (A2pm->A2pm) (middle of chain)  (periplasm)
   Genes: KPN_00164 or KPN_03767

6. murein D,D-carboxypeptidase (murein5p5p) (periplasm) (MDDCP3pp), EC 3.4.16.4
   H2O + two linked disacharide pentapeptide murein units (uncrosslinked, middle of chain) => D-Alanine + two linked disacharide pentapeptide and tetrapeptide murein units (uncrosslinked, middle of chain)  (periplasm)
   Genes: KPN_03592 or KPN_02468 or KPN_00871 or KPN_00664

7. murein D,D-carboxypeptidase (murein5p4p) (periplasm) (MDDCP4pp), EC 3.4.16.4
   H2O + two linked disacharide pentapeptide and tetrapeptide murein units (uncrosslinked, middle of chain) => D-Alanine + two linked disacharide tetrapeptide murein units (uncrosslinked, middle of chain)  (periplasm)
   Genes: KPN_00664 or KPN_02468 or KPN_00871 or KPN_03592

8. murein polymerizing transglycosylase 2 (three linked units) (MPTG2)
   two linked disacharide pentapeptide murein units (uncrosslinked, middle of chain) [periplasm] + Undecaprenyl-diphospho-N-acetylmuramoyl-(N-acetylglucosamine)-L-ala-D-glu-meso-2,6-diaminopimeloyl-D-ala-D-ala [cytoplasm] => H+ [cytoplasm] + three linked disacharide pentapeptide murein units (uncrosslinked, middle of chain) [periplasm] + Undecaprenyl diphosphate [cytoplasm]
   Genes: KPN_02849 or KPN_00164 or KPN_03767

9. murein crosslinking transpeptidase 1A:(A2pm->D-ala) (periplasm) (MCTP2App)
   three linked disacharide pentapeptide murein units (uncrosslinked, middle of chain) => 2 D-Alanine + three disacharide linked murein units (pentapeptide crosslinked tetrapeptide (A2pm->D-ala) tetrapeptide corsslinked tetrapeptide (A2pm->D-ala)) (middle of chain)  (periplasm)
   Genes: KPN_03767 or KPN_00164 or KPN_00088 or KPN_00667

10. murein D,D-carboxypeptidase (murein5px4px4p) (periplasm) (MDDCP2pp), EC 3.4.16.4
   H2O + three disacharide linked murein units (pentapeptide crosslinked tetrapeptide (A2pm->D-ala) tetrapeptide corsslinked tetrapeptide (A2pm->D-ala)) (middle of chain) => D-Alanine + three disacharide linked murein units (tetrapeptide crosslinked tetrapeptide (A2pm->D-ala) & tetrapeptide corsslinked tetrapeptide (A2pm->D-ala)) (middle of chain)  (periplasm)
   Genes: KPN_03592 or KPN_02468 or KPN_00871 or KPN_00664

Genes: KPN_00164, KPN_03767, KPN_00088, KPN_00667, KPN_00871, KPN_03592, KPN_02468, KPN_00664, KPN_02849